One subsystem of iMS837_ALA_acetate (SBGlab/GEM-Synechococcus-elongatus-PCC-7942-iMS837), a genome-scale metabolic model of Synechococcus elongatus PCC 7942 = FACHB-805: 19 reactions and 19 genes.
The model file names no subsystems; reactions are grouped by the subsystem or pathway that their identifiers have in BiGG, VMH, KEGG or MetaCyc, so a group may be only a fragment of its pathway.

1. Tyrosine transaminase, EC 2.6.1.1, 2.6.1.5, 2.6.1.57
   L-Tyrosine + 2-Oxoglutarate ⇌ L-Glutamate + 3-(4-Hydroxyphenyl)pyruvate  (cytosol)
   Genes: Synpcc7942_2545

2. Phenylalanine transaminase, EC 2.6.1.1, 2.6.1.5, 2.6.1.57
   L-Phenylalanine + 2-Oxoglutarate ⇌ Phenylpyruvate + L-Glutamate  (cytosol)
   Genes: Synpcc7942_1030

3. 3-deoxy-D-arabino-heptulosonate 7-phosphate synthetase, EC 2.5.1.54
   Phosphoenolpyruvate + H2O + D-Erythrose 4-phosphate → Orthophosphate + 2-Dehydro-3-deoxy-D-arabino-heptonate 7-phosphate  (cytosol)
   Genes: Synpcc7942_2501

4. 3-dehydroquinate synthase, EC 4.2.3.4
   2-Dehydro-3-deoxy-D-arabino-heptonate 7-phosphate → Orthophosphate + 3-Dehydroquinate  (cytosol)
   Genes: Synpcc7942_0525

5. 3-dehydroquinate dehydratase, irreversible, EC 4.2.1.10
   3-Dehydroquinate ⇌ H2O + 3-Dehydroshikimate  (cytosol)
   Genes: Synpcc7942_0915

6. Shikimate dehydrogenase, EC 1.1.1.25, 1.1.1.282
   H+ + 3-Dehydroshikimate + NADPH ⇌ NADP+ + Shikimate  (cytosol)
   Genes: Synpcc7942_2467

7. Shikimate kinase, EC 2.7.1.71
   ATP + Shikimate → ADP + H+ + Shikimate 3-phosphate  (cytosol)
   Genes: Synpcc7942_0894

8. 3-phosphoshikimate 1-carboxyvinyltransferase, EC 2.5.1.19
   Phosphoenolpyruvate + Shikimate 3-phosphate ⇌ Orthophosphate + 5-O-(1-Carboxyvinyl)-3-phosphoshikimate  (cytosol)
   Genes: Synpcc7942_0232

9. Chorismate synthase, EC 4.2.3.5
   5-O-(1-Carboxyvinyl)-3-phosphoshikimate → Orthophosphate + Chorismate  (cytosol)
   Genes: Synpcc7942_0212

10. Anthranilate synthase, EC 4.1.3.27
   L-Glutamine + Chorismate → Anthranilate + Pyruvate + H+ + L-Glutamate  (cytosol)
   Genes: Synpcc7942_0400 and Synpcc7942_1003

11. Anthranilate phosphoribosyltransferase, EC 2.4.2.18
   Anthranilate + 5-Phospho-alpha-D-ribose 1-diphosphate → Diphosphate + N-(5-Phospho-D-ribosyl)anthranilate  (cytosol)
   Genes: Synpcc7942_2123

12. Phosphoribosylanthranilate isomerase (irreversible), EC 5.3.1.24
   N-(5-Phospho-D-ribosyl)anthranilate → 1-(2-Carboxyphenylamino)-1-deoxy-D-ribulose 5-phosphate  (cytosol)
   Genes: Synpcc7942_0408

13. Indole-3-glycerol-phosphate synthase, EC 4.1.1.48
   1-(2-Carboxyphenylamino)-1-deoxy-D-ribulose 5-phosphate + H+ → CO2 + H2O + Indoleglycerol phosphate  (cytosol)
   Genes: Synpcc7942_1197

14. Tryptophan synthase (indoleglycerol phosphate), EC 4.2.1.20
   L-Serine + Indoleglycerol phosphate → H2O + D-Glyceraldehyde 3-phosphate + L-Tryptophan  (cytosol)
   Genes: Synpcc7942_0411 and Synpcc7942_2143

15. Tryptophan synthase (indoleglycerol phosphate), EC 4.1.2.8, 4.2.1.20
   Indoleglycerol phosphate → D-Glyceraldehyde 3-phosphate + Indole  (cytosol)
   Genes: Synpcc7942_0411 and Synpcc7942_2143

16. Tryptophan synthase (indole), EC 4.2.1.122, 4.2.1.20
   L-Serine + Indole → H2O + L-Tryptophan  (cytosol)
   Genes: Synpcc7942_0411 and Synpcc7942_2143

17. Chorismate mutase, EC 5.4.99.5
   Chorismate ⇌ Prephenate  (cytosol)
   Genes: Synpcc7942_1915

18. Prephenate dehydrogenase, EC 1.3.1.12
   NAD+ + Prephenate → CO2 + NADH + 3-(4-Hydroxyphenyl)pyruvate  (cytosol)
   Genes: Synpcc7942_0660

19. Prephenate dehydratase, EC 4.2.1.51, 4.2.1.91
   H+ + Prephenate → Phenylpyruvate + CO2 + H2O  (cytosol)
   Genes: Synpcc7942_0881

Genes: Synpcc7942_0894, Synpcc7942_0411, Synpcc7942_2143, Synpcc7942_0400, Synpcc7942_1003, Synpcc7942_1197, Synpcc7942_0660, Synpcc7942_0232, Synpcc7942_2545, Synpcc7942_0212, Synpcc7942_0881, Synpcc7942_2501, Synpcc7942_0915, Synpcc7942_0408, Synpcc7942_2467, Synpcc7942_0525, Synpcc7942_2123, Synpcc7942_1030, Synpcc7942_1915

Subsystem: Tyrosine, Tryptophan, and Phenylalanine Metabolism